A KEGG organism pathway
Organism: Altererythrobacter arenosus (Prokaryotes > Bacteria > Alphaproteobacteria > Altererythrobacter)
Derived from the reference map by orthology, which does not show that the pathway is active here.
Only part of this genome's gene assignments is listed here.

Reaction sequence 1:
Step 1: Tetrahydrofolate => 5,10-Methylenetetrahydrofolate. 5,10-Methylenetetrahydrofolate + Glycine + H2O <=> Tetrahydrofolate + L-Serine (R00945, EC 2.1.2.1). Catalysed by glycine hydroxymethyltransferase: glyA (P7228_13370).
Step 2: 5,10-Methylenetetrahydrofolate <=> 5,10-Methenyltetrahydrofolate. 5,10-Methylenetetrahydrofolate + NADP+ <=> 5,10-Methenyltetrahydrofolate + NADPH (R01220, EC 1.5.1.5). Catalysed by methylenetetrahydrofolate dehydrogenase (NADP+) / methenyltetrahydrofolate cyclohydrolase: folD (P7228_04640), folD (P7228_15365).
Step 3: 5,10-Methenyltetrahydrofolate <=> 10-Formyltetrahydrofolate. 5,10-Methenyltetrahydrofolate + H2O <=> 10-Formyltetrahydrofolate + H+ (R01655, EC 3.5.4.9). Catalysed by methylenetetrahydrofolate dehydrogenase (NADP+) / methenyltetrahydrofolate cyclohydrolase: folD.
Step 4: 10-Formyltetrahydrofolate => Tetrahydrofolate. Tetrahydrofolate + Formate + ATP <=> ADP + Orthophosphate + 10-Formyltetrahydrofolate (R00943, EC 6.3.4.3). Catalysed by formate--tetrahydrofolate ligase: P7228_15255.

Reaction sequence 2:
Step 1: Octanoyl-[acp] => [Lipoyl-carrier protein E2]-N6-octanoyl-L-lysine. Octanoyl-[acp] + Lipoyl-carrier protein E2 <=> [Lipoyl-carrier protein E2]-N6-octanoyl-L-lysine + Acyl-carrier protein (R12427, EC 2.3.1.181). Catalysed by lipoyl(octanoyl) transferase: lipB (P7228_03635).
Step 2: [Lipoyl-carrier protein E2]-N6-octanoyl-L-lysine => Enzyme N6-(dihydrolipoyl)lysine. [Lipoyl-carrier protein E2]-N6-octanoyl-L-lysine + [Fe-S] cluster scaffold protein carrying a [4Fe-4S]2+ cluster + 2 S-Adenosyl-L-methionine + 2 Reduced [2Fe-2S] ferredoxin + 8 H+ <=> Enzyme N6-(dihydrolipoyl)lysine + [Fe-S] cluster scaffold protein + 2 Hydrogen sulfide + 4 Fe2+ + 2 L-Methionine + 2 5'-Deoxyadenosine + 2 Oxidized [2Fe-2S] ferredoxin (R12423, EC 2.8.1.8). Catalysed by lipoyl synthase: lipA (P7228_14010).
Step 3: From the substrate of step 1: Octanoyl-[acp] => [Glycine cleavage system H]-N6-octanoyl-L-lysine. Octanoyl-[acp] + Glycine cleavage system H <=> [Glycine cleavage system H]-N6-octanoyl-L-lysine + Acyl-carrier protein (R12428, EC 2.3.1.181). Catalysed by lipoyl(octanoyl) transferase: lipB.
Step 4: [Glycine cleavage system H]-N6-octanoyl-L-lysine => Dihydrolipoylprotein. [Glycine cleavage system H]-N6-octanoyl-L-lysine + [Fe-S] cluster scaffold protein carrying a [4Fe-4S]2+ cluster + 2 S-Adenosyl-L-methionine + 2 Reduced [2Fe-2S] ferredoxin + 8 H+ <=> Dihydrolipoylprotein + [Fe-S] cluster scaffold protein + 2 Hydrogen sulfide + 4 Fe2+ + 2 L-Methionine + 2 5'-Deoxyadenosine + 2 Oxidized [2Fe-2S] ferredoxin (R12424, EC 2.8.1.8). Catalysed by lipoyl synthase: lipA.

Reaction sequence 3 (genes listed for only part of it):
Step 1: IMP => N6-(1,2-Dicarboxyethyl)-AMP. Reaction R01135.
Step 2: N6-(1,2-Dicarboxyethyl)-AMP => AMP. N6-(1,2-Dicarboxyethyl)-AMP <=> Fumarate + AMP (R01083, EC 4.3.2.2). Catalysed by adenylosuccinate lyase: purB (P7228_12240).
Step 3: AMP => ADP. ATP + AMP <=> 2 ADP (R00127, EC 2.7.4.3). Catalysed by adenylate kinase: P7228_11775.
Step 4: ADP => ATP. ATP + NDP <=> ADP + Nucleoside triphosphate (R00331, EC 2.7.4.6). Catalysed by nucleoside-diphosphate kinase: ndk (P7228_10855).

Reaction sequence 4 (genes listed for only part of it):
Step 1: L-Glutamate => L-Glutamyl-tRNA(Glu). tRNA(Glu) + L-Glutamate + ATP <=> L-Glutamyl-tRNA(Glu) + Diphosphate + AMP (R05578, EC 6.1.1.17). Catalysed by glutamyl-tRNA synthetase: gltX (P7228_07675), gltX (P7228_14210).
Step 2: L-Glutamyl-tRNA(Glu) => (S)-4-Amino-5-oxopentanoate. Reaction R04109.
Step 3: (S)-4-Amino-5-oxopentanoate => 5-Aminolevulinate. Reaction R02272.
Step 4: 5-Aminolevulinate => Porphobilinogen. 2 5-Aminolevulinate <=> Porphobilinogen + 2 H2O (R00036, EC 4.2.1.24). Catalysed by porphobilinogen synthase: hemB (P7228_06350).
Step 5: Porphobilinogen => Hydroxymethylbilane. 4 Porphobilinogen + H2O <=> Hydroxymethylbilane + 4 Ammonia (R00084, EC 2.5.1.61). Catalysed by hydroxymethylbilane synthase: hemC (P7228_10575).
Step 6: Hydroxymethylbilane => Uroporphyrinogen III. Reaction R03165.
Step 7: Uroporphyrinogen III => Coproporphyrinogen III. Uroporphyrinogen III <=> Coproporphyrinogen III + 4 CO2 (R03197, EC 4.1.1.37). Catalysed by uroporphyrinogen decarboxylase: hemE (P7228_06200).
Step 8: Coproporphyrinogen III => Protoporphyrinogen IX. Coproporphyrinogen III + Oxygen <=> Protoporphyrinogen IX + 2 CO2 + 2 H2O (R03220, EC 1.3.3.3). Catalysed by coproporphyrinogen III oxidase: hemF (P7228_01375).
Step 9: Protoporphyrinogen IX => Protoporphyrin. Reaction R03222 or R09489 or R12605.
Step 10: Protoporphyrin => Heme. Protoporphyrin + Fe2+ <=> Heme + 2 H+ (R00310, EC 4.98.1.1). Catalysed by protoporphyrin/coproporphyrin ferrochelatase: hemH (P7228_04380).

Reaction sequence 5 (genes listed for only part of it):
Step 1: Malonyl-[acyl-carrier protein] => Malonyl-[acp] methyl ester. Reaction R09543.
Step 2: Malonyl-[acp] methyl ester => 3-Ketoglutaryl-[acp] methyl ester. Malonyl-[acp] methyl ester + Malonyl-[acyl-carrier protein] <=> 3-Ketoglutaryl-[acp] methyl ester + CO2 + Acyl-carrier protein (R10115, EC 2.3.1.179). Catalysed by 3-oxoacyl-[acyl-carrier-protein] synthase II: fabF (P7228_15835).
Step 3: 3-Ketoglutaryl-[acp] methyl ester => 3-Hydroxyglutaryl-[acp] methyl ester. Reaction R10116.
Step 4: 3-Hydroxyglutaryl-[acp] methyl ester => Enoylglutaryl-[acp] methyl ester. 3-Hydroxyglutaryl-[acp] methyl ester <=> Enoylglutaryl-[acp] methyl ester + H2O (R10117, EC 4.2.1.59). Catalysed by 3-hydroxyacyl-[acyl-carrier-protein] dehydratase: fabZ (P7228_16000).
Step 5: Enoylglutaryl-[acp] methyl ester => Glutaryl-[acp] methyl ester. Enoylglutaryl-[acp] methyl ester + NADPH + H+ <=> Glutaryl-[acp] methyl ester + NADP+ (R10118, EC 1.3.1.10). Catalysed by enoyl-[acyl-carrier protein] reductase I: fabI (P7228_06610).
Step 6: Glutaryl-[acp] methyl ester => 3-Ketopimeloyl-[acp] methyl ester. Glutaryl-[acp] methyl ester + Malonyl-[acyl-carrier protein] <=> 3-Ketopimeloyl-[acp] methyl ester + CO2 + Acyl-carrier protein (R10119, EC 2.3.1.179). Catalysed by 3-oxoacyl-[acyl-carrier-protein] synthase II: fabF.
Step 7: 3-Ketopimeloyl-[acp] methyl ester => 3-Hydroxypimeloyl-[acp] methyl ester. Reaction R10120.
Step 8: 3-Hydroxypimeloyl-[acp] methyl ester => Enoylpimeloyl-[acp] methyl ester. 3-Hydroxypimeloyl-[acp] methyl ester <=> Enoylpimeloyl-[acp] methyl ester + H2O (R10121, EC 4.2.1.59). Catalysed by 3-hydroxyacyl-[acyl-carrier-protein] dehydratase: fabZ.
Step 9: Enoylpimeloyl-[acp] methyl ester => Pimeloyl-[acyl-carrier protein] methyl ester. Enoylpimeloyl-[acp] methyl ester + NADPH + H+ <=> Pimeloyl-[acyl-carrier protein] methyl ester + NADP+ (R10122, EC 1.3.1.10). Catalysed by enoyl-[acyl-carrier protein] reductase I: fabI.
Step 10: Pimeloyl-[acyl-carrier protein] methyl ester => Pimeloyl-[acyl-carrier protein]. Reaction R09725.

Reaction sequence 6 (genes listed for only part of it):
Step 1: GTP => (8S)-3',8-Cyclo-7,8-dihydroguanosine 5'-triphosphate. GTP + S-Adenosyl-L-methionine + Reduced acceptor <=> (8S)-3',8-Cyclo-7,8-dihydroguanosine 5'-triphosphate + 5'-Deoxyadenosine + L-Methionine + Acceptor (R09394, EC 4.1.99.22). Catalysed by GTP 3',8-cyclase: moaA (P7228_00525).
Step 2: (8S)-3',8-Cyclo-7,8-dihydroguanosine 5'-triphosphate => Precursor Z. (8S)-3',8-Cyclo-7,8-dihydroguanosine 5'-triphosphate + H2O <=> Precursor Z + Diphosphate (R11372, EC 4.6.1.17). Catalysed by cyclic pyranopterin monophosphate synthase: moaC (P7228_14190).
Step 3: Precursor Z => Molybdopterin. Precursor Z + 2 Thiocarboxy-[sulfur-carrier protein] <=> Molybdopterin + 2 Sulfur-carrier protein (R09395, EC 2.8.1.12). Catalysed by molybdopterin synthase catalytic subunit: P7228_00515.
Step 4: Molybdopterin => Adenylated molybdopterin. ATP + Molybdopterin <=> Diphosphate + Adenylated molybdopterin (R09726, EC 2.7.7.75). Catalysed by molybdopterin adenylyltransferase: moaB (P7228_14625).
Step 5: Adenylated molybdopterin => Molybdoenzyme molybdenum cofactor. Reaction R09735.

Reaction sequence 7 (genes listed for only part of it):
Step 1: UMP <=> UDP. ATP + UMP <=> ADP + UDP (R00158, EC 2.7.4.22). Catalysed by uridylate kinase: pyrH (P7228_16040).
Step 2: UDP <=> UTP. ATP + UDP <=> ADP + UTP (R00156, EC 2.7.4.6). Catalysed by nucleoside-diphosphate kinase: ndk.
Step 3: UTP => CTP. Reaction R00571 or R00573.
Step 4: CTP <=> CDP. ATP + CDP <=> ADP + CTP (R00570, EC 2.7.4.6). Catalysed by nucleoside-diphosphate kinase: ndk.

Reaction sequence 8 (genes listed for only part of it):
Step 1: L-Aspartate => Iminoaspartate. L-Aspartate + Oxygen <=> Iminoaspartate + Hydrogen peroxide (R00481, EC 1.4.3.16). Catalysed by L-aspartate oxidase: nadB (P7228_04785).
Step 2: Iminoaspartate => Quinolinate. Quinolinate + 2 H2O + Orthophosphate <=> Iminoaspartate + Glycerone phosphate (R04292, EC 2.5.1.72). Catalysed by quinolinate synthase: nadA (P7228_03610).
Step 3: Quinolinate => Nicotinate D-ribonucleotide. Nicotinate D-ribonucleotide + Diphosphate + CO2 <=> Quinolinate + 5-Phospho-alpha-D-ribose 1-diphosphate (R03348, EC 2.4.2.19). Catalysed by nicotinate-nucleotide pyrophosphorylase (carboxylating): nadC (P7228_05855).
Step 4: Nicotinate D-ribonucleotide => Deamino-NAD+. Reaction R03005.
Step 5: Deamino-NAD+ => NAD+. Reaction R00189 or R00257.

Reaction sequence 9 (genes listed for only part of it):
Step 1: L-Valine <=> 3-Methyl-2-oxobutanoic acid. L-Valine + 2-Oxoglutarate <=> 3-Methyl-2-oxobutanoic acid + L-Glutamate (R01214, EC 2.6.1.42). Catalysed by branched-chain amino acid aminotransferase: P7228_11380.
Step 2: 3-Methyl-2-oxobutanoic acid => 2-Dehydropantoate. 5,10-Methylenetetrahydrofolate + 3-Methyl-2-oxobutanoic acid + H2O <=> Tetrahydrofolate + 2-Dehydropantoate (R01226, EC 2.1.2.11). Catalysed by 3-methyl-2-oxobutanoate hydroxymethyltransferase: panB (P7228_13040).
Step 3: 2-Dehydropantoate => (R)-Pantoate. Reaction R02472.
Step 4: New starting compound: L-Aspartate => beta-Alanine. Reaction R00489.
Step 5: (R)-Pantoate + beta-Alanine => Pantothenate. ATP + (R)-Pantoate + beta-Alanine <=> AMP + Diphosphate + Pantothenate (R02473, EC 6.3.2.1). Catalysed by pantoate--beta-alanine ligase: panC (P7228_06885).

Reaction sequence 10 (genes listed for only part of it):
Step 1: Glycine + NAD+ => ADP-5-ethyl-4-methylthiazole-2-carboxylate. Reaction R12026.
Step 2: ADP-5-ethyl-4-methylthiazole-2-carboxylate => 2-(2-Carboxy-4-methylthiazol-5-yl)ethyl phosphate. Reaction R10711.
Step 3: New starting compound: Aminoimidazole ribotide => 4-Amino-2-methyl-5-(phosphooxymethyl)pyrimidine. Aminoimidazole ribotide + S-Adenosyl-L-methionine <=> 4-Amino-2-methyl-5-(phosphooxymethyl)pyrimidine + 5'-Deoxyadenosine + L-Methionine + Formate + CO (R03472, EC 4.1.99.17). Catalysed by phosphomethylpyrimidine synthase: thiC (P7228_09500).
Step 4: 4-Amino-2-methyl-5-(phosphooxymethyl)pyrimidine => 4-Amino-5-hydroxymethyl-2-methylpyrimidine diphosphate. ATP + 4-Amino-2-methyl-5-(phosphooxymethyl)pyrimidine <=> ADP + 4-Amino-5-hydroxymethyl-2-methylpyrimidine diphosphate (R04509, EC 2.7.4.7). Catalysed by hydroxymethylpyrimidine/phosphomethylpyrimidine kinase: thiD (P7228_08805).
Step 5: 4-Amino-5-hydroxymethyl-2-methylpyrimidine diphosphate + 2-(2-Carboxy-4-methylthiazol-5-yl)ethyl phosphate => Thiamin monophosphate. Reaction R10712.
Step 6: Thiamin monophosphate => Thiamin diphosphate. ATP + Thiamin monophosphate <=> ADP + Thiamin diphosphate (R00617, EC 2.7.4.16). Catalysed by thiamine-monophosphate kinase: thiL (P7228_00755).

Further reactions:
  Uroporphyrinogen III => Precorrin 2. 2 S-Adenosyl-L-methionine + Uroporphyrinogen III <=> 2 S-Adenosyl-L-homocysteine + Precorrin 2 (R03194, EC 2.1.1.107). Catalysed by uroporphyrin-III C-methyltransferase: cobA (P7228_02565).
  1,4-Dihydroxy-2-naphthoyl-CoA => 1,4-Dihydroxy-2-naphthoate. 1,4-Dihydroxy-2-naphthoyl-CoA + H2O <=> 1,4-Dihydroxy-2-naphthoate + CoA (R07262, EC 3.1.2.28). Catalysed by 1,4-dihydroxy-2-naphthoyl-CoA hydrolase: P7228_09455.
  Hydrogenobyrinate a,c diamide => Cob(II)yrinate a,c diamide. Hydrogenobyrinate a,c diamide + Cobalt ion + ATP + H2O <=> Cob(II)yrinate a,c diamide + Orthophosphate + ADP + H+ (R05227, EC 6.6.1.2). Catalysed by cobaltochelatase CobT: cobT (P7228_11035).
  GTP => 2,5-Diamino-6-(5-phospho-D-ribosylamino)pyrimidin-4(3H)-one. GTP + 4 H2O <=> Formate + 2,5-Diamino-6-(5-phospho-D-ribosylamino)pyrimidin-4(3H)-one + 2 Orthophosphate (R00425, EC 3.5.4.25). Catalysed by GTP cyclohydrolase II: ribA (P7228_05185); 3,4-dihydroxy 2-butanone 4-phosphate synthase / GTP cyclohydrolase II: ribB (P7228_13470).
  2,5-Diamino-6-(5-phospho-D-ribosylamino)pyrimidin-4(3H)-one => 5-Amino-6-(5'-phosphoribosylamino)uracil. 2,5-Diamino-6-(5-phospho-D-ribosylamino)pyrimidin-4(3H)-one + H2O <=> 5-Amino-6-(5'-phosphoribosylamino)uracil + Ammonia (R03459, EC 3.5.4.26). Catalysed by diaminohydroxyphosphoribosylaminopyrimidine deaminase / 5-amino-6-(5-phosphoribosylamino)uracil reductase: ribD (P7228_03880).
  5-Amino-6-(5'-phosphoribosylamino)uracil => 5-Amino-6-(5'-phospho-D-ribitylamino)uracil. 5-Amino-6-(5'-phospho-D-ribitylamino)uracil + NADP+ <=> 5-Amino-6-(5'-phosphoribosylamino)uracil + NADPH + H+ (R03458, EC 1.1.1.193). Catalysed by diaminohydroxyphosphoribosylaminopyrimidine deaminase / 5-amino-6-(5-phosphoribosylamino)uracil reductase: ribD.
  D-Ribulose 5-phosphate => L-3,4-Dihydroxybutan-2-one 4-phosphate. D-Ribulose 5-phosphate <=> L-3,4-Dihydroxybutan-2-one 4-phosphate + Formate (R07281, EC 4.1.99.12). Catalysed by 3,4-dihydroxy 2-butanone 4-phosphate synthase / GTP cyclohydrolase II: ribB.
  5-Amino-6-(1-D-ribitylamino)uracil + L-3,4-Dihydroxybutan-2-one 4-phosphate => 6,7-Dimethyl-8-(D-ribityl)lumazine. 5-Amino-6-(1-D-ribitylamino)uracil + L-3,4-Dihydroxybutan-2-one 4-phosphate <=> 6,7-Dimethyl-8-(D-ribityl)lumazine + 2 H2O + Orthophosphate (R04457, EC 2.5.1.78). Catalysed by 6,7-dimethyl-8-ribityllumazine synthase: ribH (P7228_13465).
  1-Deoxy-D-xylulose 5-phosphate + Iminoglycine + Thiocarboxy-[sulfur-carrier protein] => 2-[(2R,5Z)-2-Carboxy-4-methylthiazol-5(2H)-ylidene]ethyl phosphate. 1-Deoxy-D-xylulose 5-phosphate + Iminoglycine + Thiocarboxy-[sulfur-carrier protein] <=> 2-[(2R,5Z)-2-Carboxy-4-methylthiazol-5(2H)-ylidene]ethyl phosphate + Sulfur-carrier protein + 2 H2O (R10247, EC 2.8.1.10). Catalysed by thiazole synthase: thiS (P7228_06035).
  4-Hydroxybenzoate + all-trans-Polyprenyl diphosphate => 4-Hydroxy-3-polyprenylbenzoate. all-trans-Polyprenyl diphosphate + 4-Hydroxybenzoate <=> 4-Hydroxy-3-polyprenylbenzoate + Diphosphate (R05000, EC 2.5.1.39). Catalysed by 4-hydroxybenzoate polyprenyltransferase: ubiA (P7228_00370).
  2-Polyprenyl-6-hydroxyphenol => 2-Polyprenyl-6-methoxyphenol. 2-Polyprenyl-6-hydroxyphenol + S-Adenosyl-L-methionine <=> 2-Polyprenyl-6-methoxyphenol + S-Adenosyl-L-homocysteine (R08769, EC 2.1.1.222). Catalysed by 2-polyprenyl-6-hydroxyphenyl methylase / 3-demethylubiquinone-9 3-methyltransferase: ubiG (P7228_07755).
  3-Demethylubiquinol => Ubiquinol. S-Adenosyl-L-methionine + 3-Demethylubiquinol <=> S-Adenosyl-L-homocysteine + Ubiquinol (R12657, EC 2.1.1.64). Catalysed by 2-polyprenyl-6-hydroxyphenyl methylase / 3-demethylubiquinone-9 3-methyltransferase: ubiG.
  Coproporphyrin III => Fe-coproporphyrin III. Fe-coproporphyrin III + 2 H+ <=> Coproporphyrin III + Fe2+ (R11329, EC 4.99.1.9). Catalysed by protoporphyrin/coproporphyrin ferrochelatase: hemH.
  L-Formylkynurenine => L-Kynurenine. L-Formylkynurenine + H2O <=> Formate + L-Kynurenine (R01959, EC 3.5.1.9). Catalysed by arylformamidase: kynB (P7228_07340).
  3-Hydroxy-L-kynurenine => 3-Hydroxyanthranilate. 3-Hydroxy-L-kynurenine + H2O <=> 3-Hydroxyanthranilate + L-Alanine (R02668, EC 3.7.1.3). Catalysed by kynureninase: kynU (P7228_07345).
  Glycine => 5-Aminolevulinate. Succinyl-CoA + Glycine <=> 5-Aminolevulinate + CoA + CO2 (R00830, EC 2.3.1.37). Catalysed by 5-aminolevulinate synthase: hemA (P7228_15115).
  6-(Hydroxymethyl)-7,8-dihydropterin => Dihydropteroate. 6-(Hydroxymethyl)-7,8-dihydropterin + 4-Aminobenzoate <=> Dihydropteroate + H2O (R03066, EC 2.5.1.15). Catalysed by dihydropteroate synthase: folP (P7228_02160).
  6-Hydroxymethyl-7,8-dihydropterin diphosphate => Dihydropteroate. 6-Hydroxymethyl-7,8-dihydropterin diphosphate + 4-Aminobenzoate <=> Diphosphate + Dihydropteroate (R03067, EC 2.5.1.15). Catalysed by dihydropteroate synthase: folP.
  D-Glucose 1-phosphate => UDP-glucose. UTP + D-Glucose 1-phosphate <=> Diphosphate + UDP-glucose (R00289, EC 2.7.7.9). Catalysed by UTP--glucose-1-phosphate uridylyltransferase: galU (P7228_05410).
  O-Phospho-4-hydroxy-L-threonine => 2-Amino-3-oxo-4-phosphonooxybutyrate. O-Phospho-4-hydroxy-L-threonine + NAD+ <=> 2-Amino-3-oxo-4-phosphonooxybutyrate + NADH + H+ (R05681, EC 1.1.1.262). Catalysed by 4-hydroxythreonine-4-phosphate dehydrogenase: pdxA (P7228_10830).
  2-Amino-3-oxo-4-phosphonooxybutyrate => 3-Amino-2-oxopropyl phosphate. 2-Amino-3-oxo-4-phosphonooxybutyrate <=> 3-Amino-2-oxopropyl phosphate + CO2 (R07406, EC 1.1.1.262). Catalysed by 4-hydroxythreonine-4-phosphate dehydrogenase: pdxA.
  Pyridoxine phosphate => Pyridoxal phosphate. Pyridoxine phosphate + Oxygen <=> Hydrogen peroxide + Pyridoxal phosphate (R00278, EC 1.4.3.5). Catalysed by pyridoxamine 5'-phosphate oxidase: pdxH (P7228_06625).
  Pantetheine 4'-phosphate => Dephospho-CoA. ATP + Pantetheine 4'-phosphate <=> Diphosphate + Dephospho-CoA (R03035, EC 2.7.7.3). Catalysed by pantetheine-phosphate adenylyltransferase: coaD (P7228_13295).
  L-Glutamine => Carbamoyl phosphate. 2 ATP + L-Glutamine + HCO3- + H2O <=> 2 ADP + Orthophosphate + L-Glutamate + Carbamoyl phosphate (R00575, EC 6.3.5.5). Catalysed by carbamoyl-phosphate synthase large subunit: carB (P7228_13410); carbamoyl-phosphate synthase small subunit: carA (P7228_13400).
  N-Carbamoyl-L-aspartate => (S)-Dihydroorotate. (S)-Dihydroorotate + H2O <=> N-Carbamoyl-L-aspartate (R01993, EC 3.5.2.3). Catalysed by dihydroorotase: P7228_03440.
  Orotate + 5-Phospho-alpha-D-ribose 1-diphosphate => Orotidine 5'-phosphate. Orotidine 5'-phosphate + Diphosphate <=> Orotate + 5-Phospho-alpha-D-ribose 1-diphosphate (R01870, EC 2.4.2.10). Catalysed by orotate phosphoribosyltransferase: pyrE (P7228_00595).
  Orotidine 5'-phosphate => UMP. Orotidine 5'-phosphate <=> UMP + CO2 (R00965, EC 4.1.1.23). Catalysed by orotidine-5'-phosphate decarboxylase: pyrF (P7228_12230).
  Dephospho-CoA => CoA. ATP + Dephospho-CoA <=> ADP + CoA (R00130, EC 2.7.1.24). Catalysed by dephospho-CoA kinase: coaE (P7228_06180).
  gamma-L-Glutamyl-L-cysteine => Glutathione. ATP + gamma-L-Glutamyl-L-cysteine + Glycine <=> ADP + Orthophosphate + Glutathione (R00497, EC 6.3.2.3). Catalysed by glutathione synthase: gshB (P7228_13720).
  7,8-Dihydroneopterin 3'-triphosphate => 7,8-Dihydroneopterin. 7,8-Dihydroneopterin 3'-triphosphate + 3 H2O <=> 7,8-Dihydroneopterin + 3 Orthophosphate (R04620, EC 3.1.3.1). Catalysed by alkaline phosphatase D: P7228_05485.
  Chorismate => 4-Amino-4-deoxychorismate. Chorismate + L-Glutamine <=> 4-Amino-4-deoxychorismate + L-Glutamate (R01716, EC 2.6.1.85). Catalysed by para-aminobenzoate synthetase / 4-amino-4-deoxychorismate lyase: pabB (P7228_05150).
  4-Amino-4-deoxychorismate => 4-Aminobenzoate. 4-Amino-4-deoxychorismate <=> 4-Aminobenzoate + Pyruvate (R05553, EC 4.1.3.38). Catalysed by para-aminobenzoate synthetase / 4-amino-4-deoxychorismate lyase: pabB.
  GTP => 7,8-Dihydroneopterin 3'-triphosphate. GTP + H2O <=> 7,8-Dihydroneopterin 3'-triphosphate + Formate (R00424, EC 3.5.4.16). Catalysed by GTP cyclohydrolase IA: folE (P7228_14880).
  4-Amino-5-hydroxymethyl-2-methylpyrimidine => 4-Amino-2-methyl-5-(phosphooxymethyl)pyrimidine. ATP + 4-Amino-5-hydroxymethyl-2-methylpyrimidine <=> ADP + 4-Amino-2-methyl-5-(phosphooxymethyl)pyrimidine (R03471, EC 2.7.1.49). Catalysed by hydroxymethylpyrimidine/phosphomethylpyrimidine kinase: thiD.
  Enzyme N6-(dihydrolipoyl)lysine <=> Enzyme N6-(lipoyl)lysine. Enzyme N6-(dihydrolipoyl)lysine + NAD+ <=> Enzyme N6-(lipoyl)lysine + NADH + H+ (R07618, EC 1.8.1.4). Catalysed by dihydrolipoyl dehydrogenase: lpdA (P7228_11845), lpdA (P7228_13865).
  L-Methionine => S-Adenosyl-L-methionine. Orthophosphate + Diphosphate + S-Adenosyl-L-methionine <=> ATP + L-Methionine + H2O (R00177, EC 2.5.1.6). Catalysed by S-adenosylmethionine synthetase: metK (P7228_07490).

Other genes on the map:
  folK (P7228_04315): 2-amino-4-hydroxy-6-hydroxymethyldihydropteridine diphosphokinase [K00950; EC 2.7.6.3]

Name of this pathway: Biosynthesis of cofactors - Altererythrobacter arenosus
KEGG pathway altc01240
Class: Pathway map

Modules complete in this genome:
  Adenine ribonucleotide biosynthesis, IMP => ADP,ATP (M00049)
  C1-unit interconversion, prokaryotes (M00140)
  Coenzyme A biosynthesis, pantothenate => CoA (M00120)
  Lipoic acid biosynthesis, plants and bacteria, octanoyl-ACP => dihydrolipoyl-E2/H (M00881)
